A KEGG organism pathway
Organism: Limnohabitans sp. TEGF004 (Prokaryotes > Bacteria > Betaproteobacteria > Limnohabitans)
Projected from a reference pathway through KEGG orthologs, so not all of it need apply to this organism.
Only part of this genome's gene assignments is listed here.

[Reactions]
* 4-Hydroxybenzoate + all-trans-Polyprenyl diphosphate => 4-Hydroxy-3-polyprenylbenzoate. all-trans-Polyprenyl diphosphate + 4-Hydroxybenzoate <=> 4-Hydroxy-3-polyprenylbenzoate + Diphosphate (R05000, EC 2.5.1.39). Catalysed by 4-hydroxybenzoate polyprenyltransferase: ubiA (LTEGF4_01950).
* 1,4-Dihydroxy-2-naphthoate + all-trans-Polyprenyl diphosphate => Demethylmenaquinol. all-trans-Polyprenyl diphosphate + 1,4-Dihydroxy-2-naphthoate <=> Demethylmenaquinol + Diphosphate + CO2 (R10757, EC 2.5.1.74). Catalysed by 1,4-dihydroxy-2-naphthoate polyprenyltransferase: menA (LTEGF4_19400).
* 2-Polyprenyl-6-hydroxyphenol => 2-Polyprenyl-6-methoxyphenol. 2-Polyprenyl-6-hydroxyphenol + S-Adenosyl-L-methionine <=> 2-Polyprenyl-6-methoxyphenol + S-Adenosyl-L-homocysteine (R08769, EC 2.1.1.222). Catalysed by 2-polyprenyl-6-hydroxyphenyl methylase / 3-demethylubiquinone-9 3-methyltransferase: ubiG (LTEGF4_17450).
* 3-Demethylubiquinol => Ubiquinol. S-Adenosyl-L-methionine + 3-Demethylubiquinol <=> S-Adenosyl-L-homocysteine + Ubiquinol (R12657, EC 2.1.1.64). Catalysed by 2-polyprenyl-6-hydroxyphenyl methylase / 3-demethylubiquinone-9 3-methyltransferase: ubiG.
* 3-(4-Hydroxyphenyl)pyruvate => Homogentisate. 3-(4-Hydroxyphenyl)pyruvate + Oxygen <=> Homogentisate + CO2 (R02521, EC 1.13.11.27). Catalysed by 4-hydroxyphenylpyruvate dioxygenase: hppD (LTEGF4_09750).

This pathway is Ubiquinone and other terpenoid-quinone biosynthesis - Limnohabitans sp. TEGF004.
KEGG pathway limt00130
Class: Metabolism > Metabolism of cofactors and vitamins
